Path2Models BMID000000140698: Alanine, aspartate and glutamate metabolism
Organism: Blochmannia pennsylvanicus (strain BPEN)
12 reactions and 7 genes.
The model assigns no subsystems; reactions are grouped by the KEGG pathway of their KEGG reaction, so a group may be only a fragment of its pathway. Arrows are two-way because the pipeline did not curate directions.

reaction | equation | compartment | EC | gene rule | PMID
MNXR514_i: N6-(1,2-dicarboxyethyl)AMP AMP-lyase (fumarate-forming) | AMP + fumarate(2-) <=> N(6)-(1,2-dicarboxylatoethyl)-AMP(4-) | intracellular | 4.3.2.2 | BPEN_405 | -
MNXR54990_i: IMP:L-aspartate ligase (GDP-forming) | H(+) + IMP(2-) + L-aspartate(1-) + GTP <=> 2 H(+) + GDP(2-) + N(6)-(1,2-dicarboxylatoethyl)-AMP(4-) + phosphate | intracellular | 6.3.4.4 | BPEN_086 | -
MNXR33037_i: hydrogen-carbonate:L-glutamine amido-ligase (ADP-forming, carbamate-phosphorylating) | H2O + 2 ATP + L-glutamine zwitterion + bicarbonate <=> 2 H(+) + carbamoyl phosphate(2-) + 2 ADP + L-glutamate + phosphate | intracellular | 6.3.5.5 | BPEN_126 or BPEN_127 | -
MNXR32641_i: L-Aspartate:2-oxoglutarate aminotransferase | oxaloacetate + L-glutamate <=> 2-oxoglutarate + L-aspartate(1-) | intracellular | 2.6.1.1 | BPEN_434 | -
MNXR31608_i: L-glutamate:NAD+ oxidoreductase (transaminating) | H(+) + NADH(2-) + 2-oxoglutarate + L-glutamine zwitterion <=> NAD(+) + 2 L-glutamate | intracellular | 1.4.1.14 | BPEN_434 | -
MNXR32767_i: L-Glutamate:ammonia ligase (ADP-forming) | H(+) + L-glutamine zwitterion + ADP + phosphate <=> NH4(+) + ATP + L-glutamate | intracellular | 6.3.1.2 | BPEN_643 | -
MNXR32746_i: L-Glutamine amidohydrolase | H2O + L-glutamine zwitterion <=> NH4(+) + L-glutamate | intracellular | 1.4.1.13, 1.4.7.1, 3.5.1.2, 3.5.1.38, 4.3.3.6, 6.3.5.4, 6.3.5.5 | BPEN_643 | -
MNXR37162_i: L-glutamine:D-fructose-6-phosphate isomerase (deaminating) | L-glutamine zwitterion + beta-D-fructofuranose 6-phosphate(2-) <=> 2-ammonio-2-deoxy-D-glucopyranose 6-phosphate(1-) + L-glutamate | intracellular | 2.6.1.16 | BPEN_331 | -
MNXR31609_i: L-Glutamate:NADP+ oxidoreductase (transaminating) | H(+) + 2-oxoglutarate + L-glutamine zwitterion + NADPH <=> NADP(+) + 2 L-glutamate | intracellular | 1.4.1.13 | BPEN_434 | -
MNXR32818_i: L-glutamate:NAD+ oxidoreductase (deaminating) | H2O + NAD(+) + L-glutamate <=> H(+) + NADH(2-) + NH4(+) + 2-oxoglutarate | intracellular | 1.4.1.2, 1.4.1.3, 1.4.1.4 | BPEN_434 | -
MNXR33333_i: L-Glutamate:NADP+ oxidoreductase (deaminating) | H2O + NADP(+) + L-glutamate <=> H(+) + NH4(+) + 2-oxoglutarate + NADPH | intracellular | 1.4.1.13, 1.4.1.2, 1.4.1.3, 1.4.1.4 | BPEN_434 | -
MNXR32635_i: L-Alanine:2-oxoglutarate aminotransferase | pyruvate + L-glutamate <=> 2-oxoglutarate + L-alanine zwitterion | intracellular | 2.6.1.2 | BPEN_434 | -